One subsystem of Path2Models BMID000000140981, a genome-scale metabolic model of Nautilia profundicola (strain ATCC BAA-1463 / DSM 18972 / AmH): 8 reactions and 12 genes.
The model assigns no subsystems; reactions are grouped by the KEGG pathway of their KEGG reaction, so a group may be only a fragment of its pathway. Arrows are two-way because the pipeline did not curate directions.

1. L-cysteine:[ThiI] sulfurtransferase, EC 2.8.1.7
   L-cysteine zwitterion + [Enzyme]-cysteine ⇌ L-alanine zwitterion + [Enzyme]-S-sulfanylcysteine  (intracellular)
   Genes: NAMH_0812

2. R03472
   4-amino-5-hydroxymethyl-2-methylpyrimidine ⇌ 5-amino-1-(5-phosphonato-D-ribosyl)imidazol-3-ium  (intracellular)
   Genes: NAMH_0346

3. 2-methyl-4-amino-5-hydroxymethylpyrimidine-diphosphate:4-methyl-5-(2-phosphoethyl)-thiazole 2-methyl-4-aminopyridine-5-methenyltransferase, EC 2.5.1.3
   H(+) + 2-Methyl-4-amino-5-hydroxymethylpyrimidine diphosphate + 4-methyl-5-(2-phosphonatooxyethyl)thiazole(2-) ⇌ diphosphate(3-) + thiamine(1+) monophosphate(2-)  (intracellular)
   Genes: NAMH_0050 or NAMH_0074 or NAMH_1476 or MetaCyc_GH7N_50_MONOMER or MetaCyc_GH7N_1470_MONOMER or MetaCyc_GH7N_74_MONOMER

4. ATP:thiamin-phosphate phosphotransferase, EC 2.7.4.16
   ATP + thiamine(1+) monophosphate(2-) ⇌ ADP + Thiamine diphosphate  (intracellular)
   Genes: NAMH_1119 or MetaCyc_GH7N_1115_MONOMER

5. Thiamin diphosphate phosphohydrolase, EC 3.6.1.15
   H2O + Thiamine diphosphate ⇌ H(+) + thiamine(1+) monophosphate(2-) + phosphate  (intracellular)
   Genes: NAMH_1119

6. 1-Deoxy-D-xylulose-5-phosphate pyruvate-lyase (carboxylating), EC 2.2.1.7
   H(+) + pyruvate + D-glyceraldehyde 3-phosphate ⇌ CO(2) + 1-deoxy-D-xylulose 5-phosphate(2-)  (intracellular)
   Genes: NAMH_1098 or MetaCyc_GH7N_1094_MONOMER

7. 2-(2-carboxy-4-methylthiazol-5-yl)ethyl phosphate isomerase, EC 5.3.99.10
   2-(2-carboxy-4-methylthiazol-5-yl)ethyl phosphate ⇌ (R,Z)- 2-(2-carboxy-4-methylthiazol-5(2H)-ylidene)ethyl phosphate  (intracellular)

8. ATP:4-methyl-5-(2-hydroxyethyl)-thiazole 2-phosphotransferase, EC 2.7.1.50
   H(+) + ADP + 4-methyl-5-(2-phosphonatooxyethyl)thiazole(2-) ⇌ ATP + 5-(2-hydroxyethyl)-4-methylthiazole  (intracellular)

Genes: NAMH_1119, MetaCyc_GH7N_1115_MONOMER, NAMH_0812, NAMH_0346, NAMH_0050, NAMH_0074, NAMH_1476, MetaCyc_GH7N_50_MONOMER, MetaCyc_GH7N_1470_MONOMER, MetaCyc_GH7N_74_MONOMER, NAMH_1098, MetaCyc_GH7N_1094_MONOMER

Subsystem: Thiamine metabolism